# Porphyrin metabolism - Rhodococcus sp. BH4
KEGG pathway rhbh00860
Organism: Rhodococcus sp. BH4 (Prokaryotes > Bacteria > Actinomycetota > Rhodococcus)
Derived from the reference map by orthology, which does not show that the pathway is active here.
Only part of this genome's gene assignments is listed here.
Class: Metabolism > Metabolism of cofactors and vitamins

Cobalamin biosynthesis, cobyrinate a,c-diamide => cobalamin (module M00122, complete in this genome):
1) Cob(II)yrinate a,c diamide => Adenosyl cobyrinate a,c diamide. Reaction R12184.
2) Adenosyl cobyrinate a,c diamide => Adenosyl cobyrinate hexaamide. Reaction R05225.
3) Adenosyl cobyrinate hexaamide => Adenosyl cobinamide. ATP + Adenosyl cobyrinate hexaamide + (R)-1-Aminopropan-2-ol <=> ADP + Orthophosphate + Adenosyl cobinamide (R07302, EC 6.3.1.10). Catalysed by adenosylcobinamide-phosphate synthase: A0W34_17400.
4) Adenosyl cobinamide => Adenosyl cobinamide phosphate. Adenosyl cobinamide + ATP <=> Adenosyl cobinamide phosphate + ADP (R05221, EC 2.7.1.156). Catalysed by adenosylcobinamide kinase / adenosylcobinamide-phosphate guanylyltransferase: A0W34_17115, A0W34_25655. Alternatively: Adenosyl cobinamide + GTP <=> Adenosyl cobinamide phosphate + GDP (R06558, EC 2.7.1.156). Catalysed by adenosylcobinamide kinase / adenosylcobinamide-phosphate guanylyltransferase: A0W34_17115, A0W34_25655.
Alternative to steps 3-4: Adenosyl cobyrinate hexaamide => Adenosyl cobinamide phosphate. Adenosyl cobyrinate hexaamide + D-1-Aminopropan-2-ol O-phosphate + ATP <=> Adenosyl cobinamide phosphate + ADP + Orthophosphate (R06529, EC 6.3.1.10). Catalysed by adenosylcobinamide-phosphate synthase: A0W34_17400.
5) Adenosyl cobinamide phosphate => Adenosine-GDP-cobinamide. Adenosyl cobinamide phosphate + GTP <=> Adenosine-GDP-cobinamide + Diphosphate (R05222, EC 2.7.7.62). Catalysed by adenosylcobinamide kinase / adenosylcobinamide-phosphate guanylyltransferase: A0W34_17115, A0W34_25655.
6) New starting compound: Dimethylbenzimidazole => N1-(5-Phospho-alpha-D-ribosyl)-5,6-dimethylbenzimidazole. Reaction R04148.
7) N1-(5-Phospho-alpha-D-ribosyl)-5,6-dimethylbenzimidazole => alpha-Ribazole. Reaction R04594.
8) Adenosine-GDP-cobinamide + alpha-Ribazole => Cobamide coenzyme. Cobamide coenzyme + GMP <=> Adenosine-GDP-cobinamide + alpha-Ribazole (R05223, EC 2.7.8.26). Catalysed by adenosylcobinamide-GDP ribazoletransferase: A0W34_17125.

Further reactions:
Cobalt-precorrin 8 <=> Cobyrinate (R05814, EC 5.4.99.60). Catalysed by precorrin-8X/cobalt-precorrin-8 methylmutase: cobH (A0W34_15010).
Precorrin 8X <=> Hydrogenobyrinate (R05177, EC 5.4.99.61). Catalysed by precorrin-8X/cobalt-precorrin-8 methylmutase: cobH.
Hydrogenobyrinate a,c diamide => Cob(II)yrinate a,c diamide. Hydrogenobyrinate a,c diamide + Cobalt ion + ATP + H2O <=> Cob(II)yrinate a,c diamide + Orthophosphate + ADP + H+ (R05227, EC 6.6.1.2). Catalysed by cobaltochelatase CobN: cobN (A0W34_15000).
(S)-4-Amino-5-oxopentanoate => 5-Aminolevulinate. 5-Aminolevulinate <=> (S)-4-Amino-5-oxopentanoate (R02272, EC 5.4.3.8). Catalysed by glutamate-1-semialdehyde 2,1-aminomutase: A0W34_08195.
Fe2+ => Fe3+. Oxygen + 4 Fe2+ + 4 H+ <=> 4 Fe3+ + 2 H2O (R00078, EC 1.16.3.1). Catalysed by multicopper oxidase: A0W34_25690.
Biliverdin => Bilirubin. Bilirubin + Oxidised coenzyme F420-(gamma-Glu)n <=> Biliverdin + Reduced coenzyme F420-(gamma-Glu)n (R12481, EC 1.3.98.-). Catalysed by F420H(2)-dependent biliverdin reductase: A0W34_15085.

Modules complete in this genome:
Cobalamin biosynthesis, cobyrinate a,c-diamide => cobalamin (M00122)
